ATP biosynthesis in an organism or community that the file does not name
Subsystem of AOryzifermentans (Anna-cell/mimeco), a genome-scale metabolic model of an organism or community that the file does not name. It holds 3 reactions and 4 genes.

1. ATP phosphohydrolase (protein-secreting) (rxn00062_c0), EC 7.1.2.2, 3.6.3.14
   H2O + ATP => Phosphate + H+ + ADP  (cytosol)
   Genes: (WP_006116703.1 and WP_089178368.1) or WP_089179738.1 or WP_193561094.1
   KEGG R00086; MetaNetX MNXR96131

2. F(1)-ATPase (rxn08173_c0), EC 7.1.2.2, 3.6.3.14
   Phosphate [cytosol] + ADP [cytosol] + 4 H+ [extracellular space] => H2O [cytosol] + 3 H+ [cytosol] + ATP [cytosol]
   Genes: WP_006116703.1 and WP_089178368.1
   MetaNetX MNXR96136

3. ATP synthase (three protons for one ATP) (rxn13766_c0), EC 7.1.2.2, 3.6.3.14
   H2O [cytosol] + 2 H+ [cytosol] + ATP [cytosol] => Phosphate [cytosol] + ADP [cytosol] + 3 H+ [extracellular space]
   Genes: WP_006116703.1 and WP_089178368.1

Genes: WP_006116703.1, WP_089178368.1, WP_089179738.1, WP_193561094.1